Organism: Bos taurus
Category: Metabolic

Description:
A triglyceride (TG, triacylglycerol, TAG, or triacylglyceride) is an ester derived from glycerol and three fatty acids. Triglycerides are the main constituents of body fat in humans and other animals, as well as vegetable fat. They are also present in the blood to enable the bidirectional transference of adipose fat and blood glucose from the liver, and are a major component of human skin oils (Wikipedia). De novo biosynthesis of triglycerides is also known as the phosphatidic acid pathway, and it is mainly associated with the liver and adipose tissue. All membrane-localized enzymes are coloured dark green in the image. First, dihydroxyacetone phosphate (or glycerone phosphate) from glycolysis is used by the cytosolic enzyme glycerol-3-phosphate dehydrogenase [NAD(+)] to synthesize sn-glycerol 3-phosphate. Second, the mitochondrial outer membrane enzyme glycerol-3-phosphate acyltransferase esterifies an acyl-group to the sn-1 position of sn-glycerol 3-phosphate to form 1-acyl-sn-glycerol 3-phosphate (lysophosphatidic acid or LPA). The next three steps are localized to the endoplasmic reticulum membrane. The enzyme 1-acyl-sn-glycerol-3-phosphate acyltransferase converts LPA into phosphatidic acid (1,2-diacyl-sn-glycerol 3-phosphate) by esterifying an acyl-group to the sn-2 position of the glycerol backbone. Next, magnesium-dependent phosphatidate phosphatase catalyzes the conversion of phosphatidic acid into diacylglycerol. Last, the enzyme diacylglycerol O-acyltransferase synthesizes triacylglycerol from diacylglycerol and a fatty acyl-CoA.

Reactions:
1. NADH + Dihydroxyacetone phosphate + Hydrogen Ion => NAD + Glycerol 3-phosphate; catalyst: Glycerol-3-phosphate dehydrogenase [NAD(+)], cytoplasmic (GPD1)
2. Glycerol 3-phosphate + Stearidonoyl-CoA => Coenzyme A + LPA(18:4(6Z,9Z,12Z,15Z)/0:0); catalyst: Dihydroxyacetone phosphate acyltransferase (GNPAT)
3. Transport: LPA(18:4(6Z,9Z,12Z,15Z)/0:0) [Mitochondrial Outer Membrane] => LPA(18:4(6Z,9Z,12Z,15Z)/0:0) [Endoplasmic Reticulum Membrane]
4. Osbondoyl-CoA + LPA(18:4(6Z,9Z,12Z,15Z)/0:0) => Coenzyme A + PA(18:4(6Z,9Z,12Z,15Z)/22:5(4Z,7Z,10Z,13Z,16Z)); catalyst: 1-acyl-sn-glycerol-3-phosphate acyltransferase alpha (AGPAT1)
5. Water + PA(18:4(6Z,9Z,12Z,15Z)/22:5(4Z,7Z,10Z,13Z,16Z)) => DG(18:4(6Z,9Z,12Z,15Z)/22:5(4Z,7Z,10Z,13Z,16Z)/0:0) + Phosphate; catalyst: Lipin 1 (LPIN1)
6. Docosahexaenoyl-CoA + DG(18:4(6Z,9Z,12Z,15Z)/22:5(4Z,7Z,10Z,13Z,16Z)/0:0) => Coenzyme A + TG(18:4(6Z,9Z,12Z,15Z)/22:5(4Z,7Z,10Z,13Z,16Z)/22:6(4Z,7Z,10Z,13Z,16Z,19Z)); catalyst: Diacylglycerol O-acyltransferase 1 (DGAT1)

Linked pathways:
Glycolysis via Dihydroxyacetone phosphate

Proteins:
Glycerol-3-phosphate dehydrogenase [NAD(+)], cytoplasmic (GPD1, Q5EA88); Dihydroxyacetone phosphate acyltransferase (GNPAT, A4IF87); Lipin 1 (LPIN1, E1BPE8); Diacylglycerol O-acyltransferase 1 (DGAT1, Q8MK44); 1-acyl-sn-glycerol-3-phosphate acyltransferase alpha (AGPAT1, Q95JH2)

Metabolites:
Coenzyme A; DG(18:4(6Z,9Z,12Z,15Z)/22:5(4Z,7Z,10Z,13Z,16Z)/0:0); Dihydroxyacetone phosphate; Docosahexaenoyl-CoA; Glycerol 3-phosphate; Hydrogen Ion; LPA(18:4(6Z,9Z,12Z,15Z)/0:0); NAD; NADH; Osbondoyl-CoA; PA(18:4(6Z,9Z,12Z,15Z)/22:5(4Z,7Z,10Z,13Z,16Z)); Phosphate; Stearidonoyl-CoA; TG(18:4(6Z,9Z,12Z,15Z)/22:5(4Z,7Z,10Z,13Z,16Z)/22:6(4Z,7Z,10Z,13Z,16Z,19Z)); Water

Pathway: De Novo Triacylglycerol Biosynthesis TG(18:4(6Z,9Z,12Z,15Z)/22:5(4Z,7Z,10Z,13Z,16Z)/22:6(4Z,7Z,10Z,13Z,16Z,19Z)) (SMP0076169, PW077185)